Cell Envelope Biosynthesis in an organism or community that the file does not name
Subsystem of MegaModel for ASV00041;seqs=738577;samples=964 from 1 members (ModelSEED/MicrobiomeNotebooks), a genome-scale metabolic model of an organism or community that the file does not name. It holds 49 reactions and 19 genes.
The model file names no subsystems; reactions are grouped by the subsystem or pathway that their identifiers have in BiGG, VMH, KEGG or MetaCyc, so a group may be only a fragment of its pathway.

- Acetoacetyl-ACP + H+ + NADPH ⇌ (3R)-3-Hydroxyacyl-[acyl-carrier protein] + NADP+ in the cytosol. 3-oxoacyl-[acyl-carrier-protein] reductase (n-C4:0) (EC 1.1.1.100), encoded by C8D73_RS08630 or C8D73_RS00080 or C8D73_RS02395.
- (3R)-3-Hydroxyacyl-[acyl-carrier protein] → But-2-enoyl-[acyl-carrier protein] + H2O in the cytosol. 3-hydroxyacyl-[acyl-carrier-protein] dehydratase (n-C4:0) (EC 4.2.1.59), no gene assigned.
- But-2-enoyl-[acyl-carrier protein] + H+ + NADH → Butyryl-ACP (n-C4:0ACP) + NAD+ in the cytosol. enoyl-[acyl-carrier-protein] reductase (NADH) (n-C4:0) (EC 1.3.1.9), no gene assigned.
- Butyryl-ACP (n-C4:0ACP) + H+ + Malonyl-[acyl-carrier protein] → 3-Oxohexanoyl-[acyl-carrier protein] + acyl carrier protein + CO2 in the cytosol. 3-oxoacyl-[acyl-carrier-protein] synthase (n-C6:0) (EC 2.3.1.41), encoded by (C8D73_RS01070 or C8D73_RS02405) and C8D73_RS02380.
- 3-Oxohexanoyl-[acyl-carrier protein] + H+ + NADPH ⇌ (R)-3-Hydroxyhexanoyl-[acyl-carrier protein] + NADP+ in the cytosol. 3-oxoacyl-[acyl-carrier-protein] reductase (n-C6:0) (EC 1.1.1.100), encoded by C8D73_RS00080 or C8D73_RS08630 or C8D73_RS02395.
- (R)-3-Hydroxyhexanoyl-[acyl-carrier protein] → trans-Hex-2-enoyl-[acyl-carrier protein] + H2O in the cytosol. 3-hydroxyacyl-[acyl-carrier-protein] dehydratase (n-C6:0) (EC 4.2.1.59), no gene assigned.
- H+ + NADH + trans-Hex-2-enoyl-[acyl-carrier protein] → Hexanoyl-ACP (n-C6:0ACP) + NAD+ in the cytosol. enoyl-[acyl-carrier-protein] reductase (NADH) (n-C6:0) (EC 1.3.1.9), no gene assigned.
- Hexanoyl-ACP (n-C6:0ACP) + H+ + Malonyl-[acyl-carrier protein] → 3-Oxooctanoyl-[acyl-carrier protein] + acyl carrier protein + CO2 in the cytosol. 3-oxoacyl-[acyl-carrier-protein] synthase (n-C8:0) (EC 2.3.1.41), encoded by (C8D73_RS02405 or C8D73_RS01070) and C8D73_RS02380.
- 3-Oxooctanoyl-[acyl-carrier protein] + H+ + NADPH ⇌ (R)-3-Hydroxyoctanoyl-[acyl-carrier protein] + NADP+ in the cytosol. 3-oxoacyl-[acyl-carrier-protein] reductase (n-C8:0) (EC 1.1.1.100), encoded by C8D73_RS02395 or C8D73_RS00080 or C8D73_RS08630.
- (R)-3-Hydroxyoctanoyl-[acyl-carrier protein] → trans-Oct-2-enoyl-[acyl-carrier protein] + H2O in the cytosol. 3-hydroxyacyl-[acyl-carrier-protein] dehydratase (n-C8:0) (EC 4.2.1.59), no gene assigned.
- H+ + NADH + trans-Oct-2-enoyl-[acyl-carrier protein] → NAD+ + Octanoyl-ACP (n-C8:0ACP) in the cytosol. enoyl-[acyl-carrier-protein] reductase (NADH) (n-C8:0) (EC 1.3.1.9), no gene assigned.
- Malonyl-[acyl-carrier protein] + Octanoyl-ACP (n-C8:0ACP) + H+ → CO2 + 3-Oxodecanoyl-[acyl-carrier protein] + acyl carrier protein in the cytosol. 3-oxoacyl-[acyl-carrier-protein] synthase (n-C10:0) (EC 2.3.1.41), encoded by (C8D73_RS02405 or C8D73_RS01070) and C8D73_RS02380.
- 3-Oxodecanoyl-[acyl-carrier protein] + H+ + NADPH ⇌ (R)-3-Hydroxydecanoyl-[acyl-carrier protein] + NADP+ in the cytosol. 3-oxoacyl-[acyl-carrier-protein] reductase (n-C10:0) (EC 1.1.1.100), encoded by C8D73_RS00080 or C8D73_RS08630 or C8D73_RS02395.
- (R)-3-Hydroxydecanoyl-[acyl-carrier protein] → trans-Dec-2-enoyl-[acyl-carrier protein] + H2O in the cytosol. 3-hydroxyacyl-[acyl-carrier-protein] dehydratase (n-C10:0) (EC 4.2.1.59), no gene assigned.
- H+ + NADH + trans-Dec-2-enoyl-[acyl-carrier protein] → Decanoyl-ACP (n-C10:0ACP) + NAD+ in the cytosol. enoyl-[acyl-carrier-protein] reductase (NADH) (n-C10:0) (EC 1.3.1.9), no gene assigned.
- Decanoyl-ACP (n-C10:0ACP) + H+ + Malonyl-[acyl-carrier protein] → 3-Oxododecanoyl-[acyl-carrier protein] + acyl carrier protein + CO2 in the cytosol. 3-oxoacyl-[acyl-carrier-protein] synthase (n-C12:0) (EC 2.3.1.41), encoded by C8D73_RS02380 and (C8D73_RS01070 or C8D73_RS02405).
- 3-Oxododecanoyl-[acyl-carrier protein] + H+ + NADPH ⇌ (R)-3-Hydroxydodecanoyl-[acyl-carrier protein] + NADP+ in the cytosol. 3-oxoacyl-[acyl-carrier-protein] reductase (n-C12:0) (EC 1.1.1.100), encoded by C8D73_RS02395 or C8D73_RS08630 or C8D73_RS00080.
- (R)-3-Hydroxydodecanoyl-[acyl-carrier protein] → trans-Dodec-2-enoyl-[acyl-carrier protein] + H2O in the cytosol. 3-hydroxyacyl-[acyl-carrier-protein] dehydratase (n-C12:0) (EC 4.2.1.59), no gene assigned.
- H+ + NADH + trans-Dodec-2-enoyl-[acyl-carrier protein] → Dodecanoyl-ACP (n-C12:0ACP) + NAD+ in the cytosol. enoyl-[acyl-carrier-protein] reductase (NADH) (n-C12:0) (EC 1.3.1.9), no gene assigned.
- Dodecanoyl-ACP (n-C12:0ACP) + H+ + Malonyl-[acyl-carrier protein] → 3-Oxotetradecanoyl-[acyl-carrier protein] + acyl carrier protein + CO2 in the cytosol. 3-oxoacyl-[acyl-carrier-protein] synthase (n-C14:0) (EC 2.3.1.41), encoded by (C8D73_RS02405 or C8D73_RS01070) and C8D73_RS02380.
- 3-Oxotetradecanoyl-[acyl-carrier protein] + H+ + NADPH ⇌ (R)-3-Hydroxytetradecanoyl-[acyl-carrier protein] + NADP+ in the cytosol. 3-oxoacyl-[acyl-carrier-protein] reductase (n-C14:0) (EC 1.1.1.100), encoded by C8D73_RS00080 or C8D73_RS08630 or C8D73_RS02395.
- (R)-3-Hydroxytetradecanoyl-[acyl-carrier protein] → trans-Tetradec-2-enoyl-[acyl-carrier protein] + H2O in the cytosol. 3-hydroxyacyl-[acyl-carrier-protein] dehydratase (n-C14:0) (EC 4.2.1.59), no gene assigned.
- H+ + NADH + trans-Tetradec-2-enoyl-[acyl-carrier protein] → Myristoyl-ACP (n-C14:0ACP) + NAD+ in the cytosol. enoyl-[acyl-carrier-protein] reductase (NADH) (n-C14:0) (EC 1.3.1.9), no gene assigned.
- Myristoyl-ACP (n-C14:0ACP) + H+ + Malonyl-[acyl-carrier protein] → 3-Oxohexadecanoyl-[acyl-carrier protein] + acyl carrier protein + CO2 in the cytosol. 3-oxoacyl-[acyl-carrier-protein] synthase (n-C16:0) (EC 2.3.1.41), encoded by C8D73_RS02380 and (C8D73_RS01070 or C8D73_RS02405).
- 3-Oxohexadecanoyl-[acyl-carrier protein] + H+ + NADPH ⇌ R-3-hydroxypalmitoyl-[acyl-carrier protein] + NADP+ in the cytosol. 3-oxoacyl-[acyl-carrier-protein] reductase (n-C16:0) (EC 1.1.1.100), encoded by C8D73_RS02395 or C8D73_RS00080 or C8D73_RS08630.
- R-3-hydroxypalmitoyl-[acyl-carrier protein] → trans-Hexadec-2-enoyl-[acyl-carrier protein] + H2O in the cytosol. 3-hydroxyacyl-[acyl-carrier-protein] dehydratase (n-C16:0) (EC 4.2.1.59), no gene assigned.
- H+ + NADH + trans-Hexadec-2-enoyl-[acyl-carrier protein] → NAD+ + Palmitoyl-ACP (n-C16:0ACP) in the cytosol. enoyl-[acyl-carrier-protein] reductase (NADH) (n-C16:0) (EC 1.3.1.9), no gene assigned.
- Palmitoyl-ACP (n-C16:0ACP) + H+ + Malonyl-[acyl-carrier protein] → 3-Oxooctadecanoyl-[acyl-carrier protein] + acyl carrier protein + CO2 in the cytosol. 3-oxoacyl-[acyl-carrier-protein] synthase (n-C18:0) (EC 2.3.1.41), encoded by (C8D73_RS01070 or C8D73_RS02405) and C8D73_RS02380.
- 3-Oxooctadecanoyl-[acyl-carrier protein] + H+ + NADPH ⇌ (R)-3-Hydroxyoctadecanoyl-[acyl-carrier protein] + NADP+ in the cytosol. 3-oxoacyl-[acyl-carrier-protein] reductase (n-C18:0) (EC 1.1.1.100), encoded by C8D73_RS02395 or C8D73_RS08630 or C8D73_RS00080.
- (R)-3-Hydroxyoctadecanoyl-[acyl-carrier protein] → trans-octadec-2-enoyl-[acyl-carrier protein] + H2O in the cytosol. 3-hydroxyacyl-[acyl-carrier-protein] dehydratase (n-C18:0) (EC 4.2.1.59), no gene assigned.
- H+ + NADH + trans-octadec-2-enoyl-[acyl-carrier protein] → NAD+ + Octadecanoyl-ACP (n-C18:0ACP) in the cytosol. enoyl-[acyl-carrier-protein] reductase (NADH) (n-C18:0) (EC 1.3.1.9), no gene assigned.
- D-Glucosamine 1-phosphate + Acetyl-CoA → N-Acetyl-D-glucosamine 1-phosphate + CoA + H+ in the cytosol. glucosamine-1-phosphate N-acetyltransferase (EC 2.3.1.157), encoded by C8D73_RS07295 and C8D73_RS07295.
- N-Acetyl-D-glucosamine 1-phosphate + H+ + UTP → Diphosphate + UDP-N-acetyl-alpha-D-glucosamine(2-) in the cytosol. UDP-N-Acetylglucosamine Diphosphorylase (EC 2.7.7.23), encoded by C8D73_RS07295 and C8D73_RS07295.
- UDP-N-acetyl-alpha-D-glucosamine(2-) + Undecaprenyl phosphate → UMP + Undecaprenyl diphospho N-acetyl-glucosamine in the cytosol. UDP-N-acetylglucosamine:undecaprenylphosphate N-acetylglucosamine -1-phosphate transferase (EC 2.7.8.33), encoded by C8D73_RS07220.
- UDP-N-acetyl-alpha-D-glucosamine(2-) ⇌ UDP-N-acetyl-D-mannosamine in the cytosol. UDP-N-acetylglucosamine 2-epimerase (EC 5.1.3.14), encoded by C8D73_RS07215.
- UDP-N-acetyl-alpha-D-glucosamine(2-) + Undecaprenyl-diphospho-N-acetylmuramoyl-L-alanyl-D-glutamyl-meso-2,6-diaminopimeloyl-D-alanyl-D-alanine → H+ + Undecaprenyl-diphospho-N-acetylmuramoyl-(N-acetylglucosamine)-L-ala-D-glu-meso-2,6-diaminopimeloyl-D-ala-D-ala + UDP in the cytosol. UDP-N-acetylglucosamine-N-acetylmuramyl-(pentapeptide)pyrophosphoryl-undecaprenol N-acetylglucosamine transferase (EC 2.4.1.227), encoded by C8D73_RS09800.
- dTTP + D-Glucose 1-phosphate + H+ → dTDP-glucose(2-) + Diphosphate in the cytosol. Glucose-1-Phosphate Thymidylyltransferase (EC 2.7.7.24), no gene assigned.
- dTDP-glucose(2-) → dTDP-4-dehydro-6-deoxy-alpha-D-glucose(2-) + H2O in the cytosol. DTDPglucose 4, 6-Dehydratase (EC 4.2.1.46), encoded by C8D73_RS00095.
- dTDP-4-dehydro-6-deoxy-alpha-D-glucose(2-) → dTDP-4-dehydro-6-deoxy-L-mannose(2-) in the cytosol. DTDP-4-Dehydrorhamnose 3, 5-Epimerase (EC 5.1.3.13), no gene assigned.
- D-Fructose 6-phosphate + L-glutamine → D-Glucosamine 6-phosphate + L-glutamate in the cytosol. Glutamine-Fructose-6-Phosphate Transaminase (EC 2.6.1.16), encoded by C8D73_RS07785.
- D-Glucosamine 1-phosphate ⇌ D-Glucosamine 6-phosphate in the cytosol. phosphoglucosamine mutase (EC 5.4.2.10), encoded by C8D73_RS07780.
- D-Glutamate ⇌ L-glutamate in the cytosol. glutamate racemase (EC 5.1.1.3), encoded by C8D73_RS08640.
- H+ + NADPH + UDP-N-acetyl-3-O-(1-carboxyvinyl)-D-glucosamine → NADP+ + UDP-N-acetylmuramate in the cytosol. UDP-N-acetylenolpyruvoylglucosamine reductase (EC 1.1.1.158), encoded by C8D73_RS10035.
- UDP-N-acetylmuramate + L-alanine + ATP → ADP + H+ + phosphate + UDP-N-acetylmuramoyl-L-alanine in the cytosol. UDP-N-acetylmuramoyl-L-alanine synthetase (EC 6.3.2.8), encoded by C8D73_RS09805.
- UDP-N-acetylmuramoyl-L-alanine + ATP + D-Glutamate → ADP + H+ + phosphate + UDP-N-acetylmuramoyl-L-alanyl-D-glutamate in the cytosol. UDP-N-acetylmuramoyl-L-alanyl-D-glutamate synthetase (EC 6.3.2.9), encoded by C8D73_RS09795.
- UDP-N-acetylmuramoyl-L-alanyl-D-glutamate + meso-2,6-Diaminoheptanedioate + ATP → UDP-N-acetylmuramoyl-L-alanyl-D-gamma-glutamyl-meso-2,6-diaminopimelate + ADP + H+ + phosphate in the cytosol. UDP-N-acetylmuramoyl-L-alanyl-D-glutamyl-meso-2,6-diaminopimelate synthetase (EC 6.3.2.13), encoded by C8D73_RS09780.
- D-Alanyl-D-alanine + ATP + UDP-N-acetylmuramoyl-L-alanyl-D-gamma-glutamyl-meso-2,6-diaminopimelate → ADP + H+ + phosphate + UDP-N-acetylmuramoyl-L-alanyl-D-glutamyl-meso-2,6-diaminopimeloyl-D-alanyl-D-alanine in the cytosol. UDP-N-acetylmuramoyl-L-alanyl-D-glutamyl-meso-2,6-diaminopimeloyl-D-alanyl-D-alanine synthetase (EC 6.3.2.15), no gene assigned.
- UDP-N-acetylmuramoyl-L-alanyl-D-glutamyl-meso-2,6-diaminopimeloyl-D-alanyl-D-alanine + Undecaprenyl phosphate → Undecaprenyl-diphospho-N-acetylmuramoyl-L-alanyl-D-glutamyl-meso-2,6-diaminopimeloyl-D-alanyl-D-alanine + UMP in the cytosol. phospho-N-acetylmuramoyl-pentapeptide-transferase (meso-2,6-diaminopimelate) (EC 2.7.8.13), encoded by C8D73_RS09790.
- H2O + Undecaprenyl diphosphate → H+ + phosphate + Undecaprenyl phosphate in the cytosol. undecaprenyl-diphosphatase (EC 3.6.1.27), no gene assigned.